Anaplerotic Reactions in Homo sapiens
Subsystem of mitocore_updated_15_04 (prashantbajpai/metabolic-model-of-mitochondria), a genome-scale metabolic model of Homo sapiens. It holds 3 reactions and 2 genes.
The model file names no subsystems; reactions are grouped by the subsystem or pathway that their identifiers have in BiGG, VMH, KEGG or MetaCyc, so a group may be only a fragment of its pathway.

1. ME2 (S)-Malate + NADP+ --> Pyruvate + CO2 + NADPH + H+ (ME2), EC 1.1.1.40
   (S)-Malate + NADP => CO2 + NADPH + Pyruvate  (cytosol)
   Genes: ME1

2. PPA Pyrophosphate+H2O-->2Orthophosphate (PPA), EC 3.6.1.1
   H2O + Diphosphate => H + 2 Orthophosphate  (cytosol)
   Genes: PPA1

3. Inorganic Triphosphatase (PPA2), EC 3.6.1.25
   H2O + Inorganic triphosphate => H + Orthophosphate + Diphosphate  (cytosol)

Genes: ME1, PPA1